# Biosynthesis of cofactors - Castor canadensis (American beaver)
KEGG pathway ccan01240
Organism: Castor canadensis (American beaver) (Eukaryotes > Animals > Mammals > Rodents)
The steps and any description are KEGG's general ones. This genome's genes are matched to them by orthology.
Class: Pathway map

## Heme biosynthesis, animals and fungi, glycine => heme (module M00868, complete in this genome)
(1) Glycine => 5-Aminolevulinate. Succinyl-CoA + Glycine <=> 5-Aminolevulinate + CoA + CO2 (R00830, EC 2.3.1.37). Catalysed by 5-aminolevulinate synthase: Alas1 (109685357), Alas2 (109700225).
(2) 5-Aminolevulinate => Porphobilinogen. 2 5-Aminolevulinate <=> Porphobilinogen + 2 H2O (R00036, EC 4.2.1.24). Catalysed by porphobilinogen synthase: Alad (109684093).
(3) Porphobilinogen => Hydroxymethylbilane. 4 Porphobilinogen + H2O <=> Hydroxymethylbilane + 4 Ammonia (R00084, EC 2.5.1.61). Catalysed by hydroxymethylbilane synthase: Hmbs (109693345).
(4) Hydroxymethylbilane => Uroporphyrinogen III. Hydroxymethylbilane <=> Uroporphyrinogen III + H2O (R03165, EC 4.2.1.75). Catalysed by uroporphyrinogen-III synthase: Uros (109696332).
(5) Uroporphyrinogen III => Coproporphyrinogen III. Uroporphyrinogen III <=> Coproporphyrinogen III + 4 CO2 (R03197, EC 4.1.1.37). Catalysed by uroporphyrinogen decarboxylase: Urod (109698892).
(6) Coproporphyrinogen III => Protoporphyrinogen IX. Coproporphyrinogen III + Oxygen <=> Protoporphyrinogen IX + 2 CO2 + 2 H2O (R03220, EC 1.3.3.3). Catalysed by coproporphyrinogen III oxidase: Cpox (109698522).
(7) Protoporphyrinogen IX => Protoporphyrin. Protoporphyrinogen IX + 3 Oxygen <=> Protoporphyrin + 3 Hydrogen peroxide (R03222, EC 1.3.3.4). Catalysed by protoporphyrinogen/coproporphyrinogen III oxidase: Ppox (109693204).
(8) Protoporphyrin => Heme. Protoporphyrin + Fe2+ <=> Heme + 2 H+ (R00310, EC 4.98.1.1). Catalysed by protoporphyrin/coproporphyrin ferrochelatase: Fech (109690903).

## NAD biosynthesis, tryptophan => quinolinate => NAD (module M00912, complete in this genome)
(1) L-Tryptophan => L-Formylkynurenine. L-Tryptophan + Oxygen <=> L-Formylkynurenine (R00678, EC 1.13.11.11, 1.13.11.52). Catalysed by tryptophan 2,3-dioxygenase: Tdo2 (109676101); indoleamine 2,3-dioxygenase: Ido1 (109698340), Ido2 (109698345).
(2) L-Formylkynurenine => L-Kynurenine. L-Formylkynurenine + H2O <=> Formate + L-Kynurenine (R01959, EC 3.5.1.9). Catalysed by arylformamidase: Afmid (109683145).
(3) L-Kynurenine => 3-Hydroxy-L-kynurenine. L-Kynurenine + Oxygen + NADPH + H+ <=> 3-Hydroxy-L-kynurenine + NADP+ + H2O (R01960, EC 1.14.13.9). Catalysed by kynurenine 3-monooxygenase: Kmo (109693430).
(4) 3-Hydroxy-L-kynurenine => 3-Hydroxyanthranilate. 3-Hydroxy-L-kynurenine + H2O <=> 3-Hydroxyanthranilate + L-Alanine (R02668, EC 3.7.1.3). Catalysed by kynureninase: Kynu (109684403).
(5) 3-Hydroxyanthranilate => 2-Amino-3-carboxymuconate semialdehyde. 3-Hydroxyanthranilate + Oxygen <=> 2-Amino-3-carboxymuconate semialdehyde (R02665, EC 1.13.11.6). Catalysed by 3-hydroxyanthranilate 3,4-dioxygenase: Haao (109681242).
(6) 2-Amino-3-carboxymuconate semialdehyde => Quinolinate. Quinolinate + H2O <=> 2-Amino-3-carboxymuconate semialdehyde (R04293). Non-enzymatic.
(7) Quinolinate => Nicotinate D-ribonucleotide. Nicotinate D-ribonucleotide + Diphosphate + CO2 <=> Quinolinate + 5-Phospho-alpha-D-ribose 1-diphosphate (R03348, EC 2.4.2.19). Catalysed by nicotinate-nucleotide pyrophosphorylase (carboxylating): Qprt (109682354).
(8) Nicotinate D-ribonucleotide => Deamino-NAD+. ATP + Nicotinate D-ribonucleotide <=> Diphosphate + Deamino-NAD+ (R03005, EC 2.7.7.1, 2.7.7.18). Catalysed by nicotinamide mononucleotide adenylyltransferase: Nmnat2 (109690172), Nmnat3 (109696882), Nmnat1 (109699757).
(9) Deamino-NAD+ => NAD+. ATP + Deamino-NAD+ + L-Glutamine + H2O <=> AMP + Diphosphate + NAD+ + L-Glutamate (R00257, EC 6.3.5.1). Catalysed by NAD+ synthase (glutamine-hydrolysing): Nadsyn1 (109689787).

## Ubiquinone biosynthesis, eukaryotes, 4-hydroxybenzoate + polyprenyl-PP => ubiquinone (module M00128, complete in this genome)
(1) 4-Hydroxybenzoate + all-trans-Polyprenyl diphosphate => 4-Hydroxy-3-polyprenylbenzoate. all-trans-Polyprenyl diphosphate + 4-Hydroxybenzoate <=> 4-Hydroxy-3-polyprenylbenzoate + Diphosphate (R05000, EC 2.5.1.39). Catalysed by 4-hydroxybenzoate polyprenyltransferase: Coq2 (109683308).
(2) 4-Hydroxy-3-polyprenylbenzoate => 3,4-Dihydroxy-5-polyprenylbenzoate. 4-Hydroxy-3-polyprenylbenzoate + 2 Reduced [2Fe-2S] ferredoxin + Oxygen + 2 H+ <=> 3,4-Dihydroxy-5-polyprenylbenzoate + 2 Oxidized [2Fe-2S] ferredoxin + H2O (R08770, EC 1.14.15.45). Catalysed by 4-hydroxy-3-polyprenylbenzoate 5-hydroxylase / 2-methoxy-6-polyprenylphenol 4-hydroxylase: Coq6 (109688403).
(3) 3,4-Dihydroxy-5-polyprenylbenzoate => 3-Methoxy-4-hydroxy-5-polyprenylbenzoate. 3,4-Dihydroxy-5-polyprenylbenzoate + S-Adenosyl-L-methionine <=> 3-Methoxy-4-hydroxy-5-polyprenylbenzoate + S-Adenosyl-L-homocysteine (R08771, EC 2.1.1.114). Catalysed by polyprenyldihydroxybenzoate methyltransferase / 3-demethylubiquinol 3-O-methyltransferase: Coq3 (109695058).
(4) 3-Methoxy-4-hydroxy-5-polyprenylbenzoate => 2-Polyprenyl-6-methoxyphenol. 3-Methoxy-4-hydroxy-5-polyprenylbenzoate <=> 2-Polyprenyl-6-methoxyphenol + CO2 (R08772, EC 4.1.1.130). Catalysed by 4-hydroxy-3-methoxy-5-polyprenylbenzoate decarboxylase: Coq4 (109686798).
(5) 2-Polyprenyl-6-methoxyphenol => 2-Methoxy-6-all-trans-polyprenyl-1,4-benzoquinol. 2-Polyprenyl-6-methoxyphenol + 2 Reduced [2Fe-2S] ferredoxin + Oxygen + 2 H+ <=> 2-Methoxy-6-all-trans-polyprenyl-1,4-benzoquinol + 2 Oxidized [2Fe-2S] ferredoxin + H2O (R13426, EC 1.14.15.46). Catalysed by 4-hydroxy-3-polyprenylbenzoate 5-hydroxylase / 2-methoxy-6-polyprenylphenol 4-hydroxylase: Coq6.
(6) 2-Methoxy-6-all-trans-polyprenyl-1,4-benzoquinol => 5-Methoxy-2-methyl-3-(all-trans-polyprenyl)benzene-1,4-diol. S-Adenosyl-L-methionine + 2-Methoxy-6-all-trans-polyprenyl-1,4-benzoquinol <=> S-Adenosyl-L-homocysteine + 5-Methoxy-2-methyl-3-(all-trans-polyprenyl)benzene-1,4-diol (R09737, EC 2.1.1.201). Catalysed by 2-methoxy-6-polyprenyl-1,4-benzoquinol methylase: Coq5 (109696159).
(7) 5-Methoxy-2-methyl-3-(all-trans-polyprenyl)benzene-1,4-diol => 2-Polyprenyl-3-methyl-6-methoxy-1,4-benzoquinone. Reaction R13456. No gene is listed for this step.
(8) 2-Polyprenyl-3-methyl-6-methoxy-1,4-benzoquinone => 2-Polyprenyl-3-methyl-5-hydroxy-6-methoxy-1,4-benzoquinone. 2-Polyprenyl-3-methyl-6-methoxy-1,4-benzoquinone + NADH + Oxygen <=> 2-Polyprenyl-3-methyl-5-hydroxy-6-methoxy-1,4-benzoquinone + NAD+ + H2O (R13408, EC 1.14.13.253). Catalysed by 3-demethoxyubiquinone 3-hydroxylase (NADH): Coq7 (109684162).
(9) 2-Polyprenyl-3-methyl-5-hydroxy-6-methoxy-1,4-benzoquinone => Ubiquinone. 2-Polyprenyl-3-methyl-5-hydroxy-6-methoxy-1,4-benzoquinone + S-Adenosyl-L-methionine <=> Ubiquinone + S-Adenosyl-L-homocysteine (R08781, EC 2.1.1.64). Catalysed by polyprenyldihydroxybenzoate methyltransferase / 3-demethylubiquinol 3-O-methyltransferase: Coq3.

## Ascorbate biosynthesis, animals, glucose-1P => ascorbate (module M00129, complete in this genome)
(1) D-Glucose 1-phosphate => UDP-glucose. UTP + D-Glucose 1-phosphate <=> Diphosphate + UDP-glucose (R00289, EC 2.7.7.9). Catalysed by UTP--glucose-1-phosphate uridylyltransferase: Ugp2 (109685037).
(2) UDP-glucose => UDP-glucuronate. UDP-glucose + H2O + 2 NAD+ <=> UDP-glucuronate + 2 NADH + 2 H+ (R00286, EC 1.1.1.22). Catalysed by UDPglucose 6-dehydrogenase: Ugdh (109684546).
(3) UDP-glucuronate => beta-D-Glucuronoside. UDP-glucuronate + ROH <=> UDP + beta-D-Glucuronoside (R01383, EC 2.4.1.17). Catalysed by glucuronosyltransferase: 109674726, 109674816, 109695972, 109702104, 109702983, 109703160, 109703165.
(4) beta-D-Glucuronoside => D-Glucuronate. H2O + beta-D-Glucuronoside <=> D-Glucuronate + Alcohol (R01478, EC 3.2.1.31). Catalysed by beta-glucuronidase: Gusb (109688981).
(5) D-Glucuronate => L-Gulonate. L-Gulonate + NADP+ <=> D-Glucuronate + NADPH + H+ (R01481, EC 1.1.1.2). Catalysed by alcohol dehydrogenase (NADP+): Akr1a1 (109698640).
(6) L-Gulonate => L-Gulono-1,4-lactone. L-Gulono-1,4-lactone + H2O <=> L-Gulonate (R02933, EC 3.1.1.17). Catalysed by gluconolactonase: 109675701, Rgn (109685603), 109692107.
(7) L-Gulono-1,4-lactone => Ascorbate. L-Gulono-1,4-lactone + Oxygen <=> L-xylo-Hexulonolactone + Hydrogen peroxide (R03184, EC 1.1.3.8). Catalysed by L-gulonolactone oxidase: 109692534. Then: Ascorbate <=> L-xylo-Hexulonolactone (R00647). Non-enzymatic. Alternatively: L-Gulono-1,4-lactone + Oxygen <=> Ascorbate + Hydrogen peroxide (R10053, EC 1.1.3.8). Catalysed by L-gulonolactone oxidase: 109692534.

## C1-unit interconversion, eukaryotes (module M00141, complete in this genome)
(1) Tetrahydrofolate => 5,10-Methylenetetrahydrofolate. 5,10-Methylenetetrahydrofolate + Glycine + H2O <=> Tetrahydrofolate + L-Serine (R00945, EC 2.1.2.1). Catalysed by glycine hydroxymethyltransferase: Shmt2 (109686066), Shmt1 (109688189).
(2) 5,10-Methylenetetrahydrofolate <=> 5,10-Methenyltetrahydrofolate. 5,10-Methylenetetrahydrofolate + NADP+ <=> 5,10-Methenyltetrahydrofolate + NADPH (R01220, EC 1.5.1.5). Catalysed by methylenetetrahydrofolate dehydrogenase (NADP+) / methenyltetrahydrofolate cyclohydrolase / formyltetrahydrofolate synthetase: Mthfd1 (109691124). Alternatively: 5,10-Methylenetetrahydrofolate + NAD+ <=> 5,10-Methenyltetrahydrofolate + NADH (R01218, EC 1.5.1.15). Catalysed by methylenetetrahydrofolate dehydrogenase(NAD+) / 5,10-methenyltetrahydrofolate cyclohydrolase: Mthfd2l (109681115), Mthfd2 (109688133).
(3) 5,10-Methenyltetrahydrofolate <=> 10-Formyltetrahydrofolate. 5,10-Methenyltetrahydrofolate + H2O <=> 10-Formyltetrahydrofolate + H+ (R01655, EC 3.5.4.9). Catalysed by methylenetetrahydrofolate dehydrogenase (NADP+) / methenyltetrahydrofolate cyclohydrolase / formyltetrahydrofolate synthetase: Mthfd1; methylenetetrahydrofolate dehydrogenase(NAD+) / 5,10-methenyltetrahydrofolate cyclohydrolase: Mthfd2l, Mthfd2.
(4) 10-Formyltetrahydrofolate => Tetrahydrofolate. Tetrahydrofolate + Formate + ATP <=> ADP + Orthophosphate + 10-Formyltetrahydrofolate (R00943, EC 6.3.4.3). Catalysed by methylenetetrahydrofolate dehydrogenase (NADP+) / methenyltetrahydrofolate cyclohydrolase / formyltetrahydrofolate synthetase: Mthfd1; monofunctional C1-tetrahydrofolate synthase, mitochondrial: Mthfd1l (109694193).

## Coenzyme A biosynthesis, pantothenate => CoA (module M00120, complete in this genome)
(1) Pantothenate => D-4'-Phosphopantothenate. ATP + Pantothenate <=> ADP + D-4'-Phosphopantothenate (R03018, EC 2.7.1.33). Catalysed by type II pantothenate kinase: Pank1 (109678203), Pank3 (109686852), Pank2 (109691284).
(2) D-4'-Phosphopantothenate => (R)-4'-Phosphopantothenoyl-L-cysteine. ATP + D-4'-Phosphopantothenate + L-Cysteine <=> AMP + Diphosphate + (R)-4'-Phosphopantothenoyl-L-cysteine (R04230, EC 6.3.2.51). Catalysed by phosphopantothenate---cysteine ligase (ATP): Ppcs (109691199).
(3) (R)-4'-Phosphopantothenoyl-L-cysteine => Pantetheine 4'-phosphate. (R)-4'-Phosphopantothenoyl-L-cysteine <=> Pantetheine 4'-phosphate + CO2 (R03269, EC 4.1.1.36). Catalysed by phosphopantothenoylcysteine decarboxylase: Ppcdc (109694126).
(4) Pantetheine 4'-phosphate => Dephospho-CoA. ATP + Pantetheine 4'-phosphate <=> Diphosphate + Dephospho-CoA (R03035, EC 2.7.7.3). Catalysed by phosphopantetheine adenylyltransferase / dephospho-CoA kinase: Coasy (109687307).
(5) Dephospho-CoA => CoA. ATP + Dephospho-CoA <=> ADP + CoA (R00130, EC 2.7.1.24). Catalysed by phosphopantetheine adenylyltransferase / dephospho-CoA kinase: Coasy.

## Molybdenum cofactor biosynthesis, GTP => molybdenum cofactor (module M00880, complete in this genome)
(1) GTP => (8S)-3',8-Cyclo-7,8-dihydroguanosine 5'-triphosphate. GTP + S-Adenosyl-L-methionine + Reduced acceptor <=> (8S)-3',8-Cyclo-7,8-dihydroguanosine 5'-triphosphate + 5'-Deoxyadenosine + L-Methionine + Acceptor (R09394, EC 4.1.99.22). Catalysed by GTP 3',8-cyclase / cyclic pyranopterin monophosphate synthase: Mocs1 (109683247).
(2) (8S)-3',8-Cyclo-7,8-dihydroguanosine 5'-triphosphate => Precursor Z. (8S)-3',8-Cyclo-7,8-dihydroguanosine 5'-triphosphate + H2O <=> Precursor Z + Diphosphate (R11372, EC 4.6.1.17). Catalysed by GTP 3',8-cyclase / cyclic pyranopterin monophosphate synthase: Mocs1.
(3) Precursor Z => Molybdopterin. Precursor Z + 2 Thiocarboxy-[sulfur-carrier protein] <=> Molybdopterin + 2 Sulfur-carrier protein (R09395, EC 2.8.1.12). Catalysed by molybdopterin synthase catalytic subunit: Mocs2 (109696855).
(4) Molybdopterin => Adenylated molybdopterin. ATP + Molybdopterin <=> Diphosphate + Adenylated molybdopterin (R09726, EC 2.7.7.75). Catalysed by gephyrin: Gphn (109699451).
(5) Adenylated molybdopterin => Molybdoenzyme molybdenum cofactor. Adenylated molybdopterin + Molybdate <=> Molybdoenzyme molybdenum cofactor + AMP + H2O (R09735, EC 2.10.1.1). Catalysed by gephyrin: Gphn.

## Lipoic acid biosynthesis, animals and bacteria, octanoyl-ACP => dihydrolipoyl-H => dihydrolipoyl-E2 (module M00883, complete in this genome)
(1) Octanoyl-[acp] => [Glycine cleavage system H]-N6-octanoyl-L-lysine. Octanoyl-[acp] + Glycine cleavage system H <=> [Glycine cleavage system H]-N6-octanoyl-L-lysine + Acyl-carrier protein (R12428, EC 2.3.1.181). Catalysed by lipoyl(octanoyl) transferase 2: Lipt2 (109683029).
(2) [Glycine cleavage system H]-N6-octanoyl-L-lysine => Dihydrolipoylprotein. [Glycine cleavage system H]-N6-octanoyl-L-lysine + [Fe-S] cluster scaffold protein carrying a [4Fe-4S]2+ cluster + 2 S-Adenosyl-L-methionine + 2 Reduced [2Fe-2S] ferredoxin + 8 H+ <=> Dihydrolipoylprotein + [Fe-S] cluster scaffold protein + 2 Hydrogen sulfide + 4 Fe2+ + 2 L-Methionine + 2 5'-Deoxyadenosine + 2 Oxidized [2Fe-2S] ferredoxin (R12424, EC 2.8.1.8). Catalysed by lipoyl synthase: Lias (109684547).
(3) Dihydrolipoylprotein => Enzyme N6-(dihydrolipoyl)lysine. Dihydrolipoylprotein + Lipoyl-carrier protein E2 <=> Glycine cleavage system H + Enzyme N6-(dihydrolipoyl)lysine (R12432, EC 2.3.1.204). Catalysed by lipoyltransferase 1: Lipt1 (109675448).

## Glutathione biosynthesis, glutamate => glutathione (module M00118, complete in this genome)
(1) L-Glutamate => gamma-L-Glutamyl-L-cysteine. ATP + L-Glutamate + L-Cysteine <=> ADP + Orthophosphate + gamma-L-Glutamyl-L-cysteine (R00894, EC 6.3.2.2). Catalysed by glutamate---cysteine ligase catalytic subunit: Gclc (109699974); glutamate---cysteine ligase regulatory subunit: Gclm (109679196), Gclm (109691687).
(2) gamma-L-Glutamyl-L-cysteine => Glutathione. ATP + gamma-L-Glutamyl-L-cysteine + Glycine <=> ADP + Orthophosphate + Glutathione (R00497, EC 6.3.2.3). Catalysed by glutathione synthase: Gss (109695340).

## De novo pyrimidine biosynthesis, glutamine (+ PRPP) => UMP (module M00051, partly present)
(1) L-Glutamine => Carbamoyl phosphate. 2 ATP + L-Glutamine + HCO3- + H2O <=> 2 ADP + Orthophosphate + L-Glutamate + Carbamoyl phosphate (R00575, EC 6.3.5.5). Catalysed by carbamoyl-phosphate synthase / aspartate carbamoyltransferase / dihydroorotase: Cad (109679699).
(2) Carbamoyl phosphate => N-Carbamoyl-L-aspartate. Carbamoyl phosphate + L-Aspartate <=> Orthophosphate + N-Carbamoyl-L-aspartate (R01397, EC 2.1.3.2). Catalysed by carbamoyl-phosphate synthase / aspartate carbamoyltransferase / dihydroorotase: Cad.
(3) N-Carbamoyl-L-aspartate => (S)-Dihydroorotate. (S)-Dihydroorotate + H2O <=> N-Carbamoyl-L-aspartate (R01993, EC 3.5.2.3). Catalysed by carbamoyl-phosphate synthase / aspartate carbamoyltransferase / dihydroorotase: Cad.
(4) (S)-Dihydroorotate => Orotate. (S)-Dihydroorotate + Quinone <=> Orotate + Hydroquinone (R01868, EC 1.3.5.2). Catalysed by dihydroorotate dehydrogenase: Dhodh (109692198).
(5) Orotate + 5-Phospho-alpha-D-ribose 1-diphosphate => Orotidine 5'-phosphate. Orotidine 5'-phosphate + Diphosphate <=> Orotate + 5-Phospho-alpha-D-ribose 1-diphosphate (R01870, EC 2.4.2.10). Catalysed by uridine monophosphate synthetase: Umps (109700921).
(6) Orotidine 5'-phosphate => UMP. Orotidine 5'-phosphate <=> UMP + CO2 (R00965, EC 4.1.1.23). Catalysed by uridine monophosphate synthetase: Umps.

## Heme biosynthesis, bacteria, glutamyl-tRNA => coproporphyrin III => heme (module M00926, partly present)
(1) L-Glutamyl-tRNA(Glu) => (S)-4-Amino-5-oxopentanoate. Reaction R04109. No gene is listed for this step.
(2) (S)-4-Amino-5-oxopentanoate => 5-Aminolevulinate. Reaction R02272. No gene is listed for this step.
(3) 5-Aminolevulinate => Porphobilinogen. Reaction R00036 (Alad), as in step 2 of module M00868.
(4) Porphobilinogen => Hydroxymethylbilane. Reaction R00084 (Hmbs), as in step 3 of module M00868.
(5) Hydroxymethylbilane => Uroporphyrinogen III. Reaction R03165 (Uros), as in step 4 of module M00868.
(6) Uroporphyrinogen III => Coproporphyrinogen III. Reaction R03197 (Urod), as in step 5 of module M00868.
(7) Coproporphyrinogen III => Coproporphyrin III. Coproporphyrinogen III + 3 Oxygen <=> Coproporphyrin III + 3 Hydrogen peroxide (R04178, EC 1.3.3.15). Catalysed by protoporphyrinogen/coproporphyrinogen III oxidase: Ppox.
(8) Coproporphyrin III => Fe-coproporphyrin III. Fe-coproporphyrin III + 2 H+ <=> Coproporphyrin III + Fe2+ (R11329, EC 4.99.1.9). Catalysed by protoporphyrin/coproporphyrin ferrochelatase: Fech.
(9) Fe-coproporphyrin III => Heme. Reaction R11522. No gene is listed for this step.

## NAD biosynthesis, aspartate => quinolinate => NAD (module M00115, partly present)
(1) L-Aspartate => Iminoaspartate. L-Aspartate + NAD+ <=> Iminoaspartate + NADH + H+ (R07410, EC 1.4.1.21). Catalysed by aspartate dehydrogenase: Aspdh (109683860). Alternatively: L-Aspartate + NADP+ <=> Iminoaspartate + NADPH + H+ (R07407, EC 1.4.1.21). Catalysed by aspartate dehydrogenase: Aspdh.
(2) Iminoaspartate => Quinolinate. Reaction R04292. No gene is listed for this step.
(3) Quinolinate => Nicotinate D-ribonucleotide. Reaction R03348 (Qprt), as in step 7 of module M00912.
(4) Nicotinate D-ribonucleotide => Deamino-NAD+. Reaction R03005 (Nmnat2, Nmnat3, Nmnat1), as in step 8 of module M00912.
(5) Deamino-NAD+ => NAD+. Reaction R00257 (Nadsyn1), as in step 9 of module M00912.

## Adenine ribonucleotide biosynthesis, IMP => ADP,ATP (module M00049, partly present)
(1) IMP => N6-(1,2-Dicarboxyethyl)-AMP. GTP + IMP + L-Aspartate <=> GDP + Orthophosphate + N6-(1,2-Dicarboxyethyl)-AMP (R01135, EC 6.3.4.4). Catalysed by adenylosuccinate synthase: Adss1 (109691809), Adss2 (109700206).
(2) N6-(1,2-Dicarboxyethyl)-AMP => AMP. Reaction R01083. No gene is listed for this step.
(3) AMP => ADP. ATP + AMP <=> 2 ADP (R00127, EC 2.7.4.3). Catalysed by adenylate kinase: Ak5 (109680306), 109680307, Ak1 (109686787), Ak2 (109692976), Ak7 (109697408), Ak4 (109699324), 109699766, Ak8 (109702055); adenylate kinase: Ak6 (109685705); adenylate/nucleoside-diphosphate kinase: Ak9 (109694755). Alternatively: Nucleoside triphosphate + AMP <=> NDP + ADP (R00333, EC 2.7.4.10). Catalysed by nucleoside-triphosphate--adenylate kinase: Ak3 (109697541).
(4) ADP => ATP. ATP + NDP <=> ADP + Nucleoside triphosphate (R00331, EC 2.7.4.6). Catalysed by nucleoside-diphosphate kinase: Nme3 (109690181), 109694172, Nme1 (109694173), Nme4 (109694362), Nme6 (109699007); adenylate/nucleoside-diphosphate kinase: Ak9.

## Lipoic acid biosynthesis, plants and bacteria, octanoyl-ACP => dihydrolipoyl-E2/H (module M00881, partly present)
(1) Octanoyl-[acp] => [Lipoyl-carrier protein E2]-N6-octanoyl-L-lysine. Octanoyl-[acp] + Lipoyl-carrier protein E2 <=> [Lipoyl-carrier protein E2]-N6-octanoyl-L-lysine + Acyl-carrier protein (R12427, EC 2.3.1.181). Catalysed by lipoyltransferase 1: Lipt1.
(2) [Lipoyl-carrier protein E2]-N6-octanoyl-L-lysine => Enzyme N6-(dihydrolipoyl)lysine. [Lipoyl-carrier protein E2]-N6-octanoyl-L-lysine + [Fe-S] cluster scaffold protein carrying a [4Fe-4S]2+ cluster + 2 S-Adenosyl-L-methionine + 2 Reduced [2Fe-2S] ferredoxin + 8 H+ <=> Enzyme N6-(dihydrolipoyl)lysine + [Fe-S] cluster scaffold protein + 2 Hydrogen sulfide + 4 Fe2+ + 2 L-Methionine + 2 5'-Deoxyadenosine + 2 Oxidized [2Fe-2S] ferredoxin (R12423, EC 2.8.1.8). Catalysed by lipoyl synthase: Lias.
(3) From the substrate of step 1: Octanoyl-[acp] => [Glycine cleavage system H]-N6-octanoyl-L-lysine. Reaction R12428 (Lipt2), as in step 1 of module M00883.
(4) [Glycine cleavage system H]-N6-octanoyl-L-lysine => Dihydrolipoylprotein. Reaction R12424 (Lias), as in step 2 of module M00883.

## Pyrimidine ribonucleotide biosynthesis, UMP => UDP/UTP,CDP/CTP (module M00052, partly present)
(1) UMP <=> UDP. ATP + UMP <=> ADP + UDP (R00158, EC 2.7.4.14). Catalysed by UMP-CMP kinase: Cmpk1 (109699348); UMP-CMP kinase 2, mitochondrial: Cmpk2 (109701851).
(2) UDP <=> UTP. ATP + UDP <=> ADP + UTP (R00156, EC 2.7.4.6). Catalysed by nucleoside-diphosphate kinase: Nme3, 109694172, Nme1, Nme4, Nme6; adenylate/nucleoside-diphosphate kinase: Ak9.
(3) UTP => CTP. Reaction R00571 or R00573. No gene is listed for this step.
(4) CTP <=> CDP. ATP + CDP <=> ADP + CTP (R00570, EC 2.7.4.6). Catalysed by nucleoside-diphosphate kinase: Nme3, 109694172, Nme1, Nme4, Nme6; adenylate/nucleoside-diphosphate kinase: Ak9.

## Further reactions
L-Glutamate => L-Glutamyl-tRNA(Glu). tRNA(Glu) + L-Glutamate + ATP <=> L-Glutamyl-tRNA(Glu) + Diphosphate + AMP (R05578, EC 6.1.1.17). Catalysed by glutamyl-tRNA synthetase: Ears2 (109699644); bifunctional glutamyl/prolyl-tRNA synthetase: Eprs1 (109682484).
Malonyl-[acp] methyl ester => 3-Ketoglutaryl-[acp] methyl ester. Malonyl-[acp] methyl ester + Malonyl-[acyl-carrier protein] <=> 3-Ketoglutaryl-[acp] methyl ester + CO2 + Acyl-carrier protein (R10115, EC 2.3.1.179). Catalysed by 3-oxoacyl-[acyl-carrier-protein] synthase II: Oxsm (109696874).
Glutaryl-[acp] methyl ester => 3-Ketopimeloyl-[acp] methyl ester. Glutaryl-[acp] methyl ester + Malonyl-[acyl-carrier protein] <=> 3-Ketopimeloyl-[acp] methyl ester + CO2 + Acyl-carrier protein (R10119, EC 2.3.1.179). Catalysed by 3-oxoacyl-[acyl-carrier-protein] synthase II: Oxsm.
Riboflavin => FMN. ATP + Riboflavin <=> ADP + FMN (R00549, EC 2.7.1.26). Catalysed by riboflavin kinase: Rfk (109693364).
FMN => FAD. ATP + FMN <=> Diphosphate + FAD (R00161, EC 2.7.7.2). Catalysed by FAD synthetase: Flad1 (109688028).
5-Methoxy-2-methyl-3-(all-trans-polyprenyl)benzene-1,4-diol => 3-Demethylubiquinol. 5-Methoxy-2-methyl-3-(all-trans-polyprenyl)benzene-1,4-diol + Reduced acceptor + Oxygen <=> 3-Demethylubiquinol + Acceptor + H2O (R12067, EC 1.14.99.60). Catalysed by 3-demethoxyubiquinol 3-hydroxylase: Coq7.
Cob(II)yrinate a,c diamide => Adenosyl cobyrinate a,c diamide. 2 ATP + 2 Cob(II)yrinate a,c diamide + [Reduced NADPH---hemoprotein reductase] <=> 2 Triphosphate + 2 Adenosyl cobyrinate a,c diamide + [Oxidized NADPH---hemoprotein reductase] (R12184, EC 2.5.1.17). Catalysed by cob(I)alamin adenosyltransferase: Mmab (109690554).
D-Fructose 6-phosphate => D-Mannose 6-phosphate. D-Mannose 6-phosphate <=> D-Fructose 6-phosphate (R00772, EC 5.3.1.8). Catalysed by mannose-6-phosphate isomerase: Mpi (109695946).
D-Mannose 6-phosphate <=> D-Mannose 1-phosphate (R01818, EC 5.4.2.8). Catalysed by phosphomannomutase: Pmm1 (109689370), Pmm2 (109695871).
D-Mannose 1-phosphate => GDP-mannose. GTP + D-Mannose 1-phosphate <=> Diphosphate + GDP-mannose (R00885, EC 2.7.7.13). Catalysed by mannose-1-phosphate guanylyltransferase: Gmppa (109691746), Gmppb (109692700).
Dihydropteroate => Dihydrofolate. ATP + Dihydropteroate + L-Glutamate <=> ADP + Orthophosphate + Dihydrofolate (R02237, EC 6.3.2.17). Catalysed by folylpolyglutamate synthase: Fpgs (109686786).
Dihydrofolate <=> Tetrahydrofolate. Tetrahydrofolate + NAD+ <=> Dihydrofolate + NADH + H+ (R00936, EC 1.5.1.3). Catalysed by dihydrofolate reductase: Dhfr (109688112).
Dihydrofolate <=> Tetrahydrofolate. Tetrahydrofolate + NADP+ <=> Dihydrofolate + NADPH + H+ (R00939, EC 1.5.1.3). Catalysed by dihydrofolate reductase: Dhfr.
2-Oxo-3-hydroxy-4-phosphobutanoate <=> O-Phospho-4-hydroxy-L-threonine. O-Phospho-4-hydroxy-L-threonine + 2-Oxoglutarate <=> 2-Oxo-3-hydroxy-4-phosphobutanoate + L-Glutamate (R05085, EC 2.6.1.52). Catalysed by phosphoserine aminotransferase: Psat1 (109694686).
Pyridoxine phosphate => Pyridoxal phosphate. Pyridoxine phosphate + Oxygen <=> Hydrogen peroxide + Pyridoxal phosphate (R00278, EC 1.4.3.5). Catalysed by pyridoxamine 5'-phosphate oxidase: Pnpo (109680360).
Thiamin monophosphate => Thiamine. Thiamin monophosphate + H2O <=> Thiamine + Orthophosphate (R02135, EC 3.1.3.1). Catalysed by alkaline phosphatase: 109692273, 109692274, 109692277, Alpl (109694909).
Thiamine => Thiamin diphosphate. ATP + Thiamine <=> AMP + Thiamin diphosphate (R00619, EC 2.7.6.2). Catalysed by thiamine pyrophosphokinase: Tpk1 (109690304).
L-Valine <=> 3-Methyl-2-oxobutanoic acid. L-Valine + 2-Oxoglutarate <=> 3-Methyl-2-oxobutanoic acid + L-Glutamate (R01214, EC 2.6.1.42). Catalysed by branched-chain amino acid aminotransferase: Bcat1 (109676997), Bcat2 (109682702).
3-Aminopropanal => beta-Alanine. 3-Aminopropanal + NAD+ + H2O <=> beta-Alanine + NADH + H+ (R00904, EC 1.2.1.3). Catalysed by aldehyde dehydrogenase (NAD+): Aldh1b1 (109682574), Aldh16a1 (109683894), Aldh3a2 (109688191), Aldh2 (109695403).
7,8-Dihydroneopterin 3'-triphosphate => 7,8-Dihydroneopterin. 7,8-Dihydroneopterin 3'-triphosphate + 3 H2O <=> 7,8-Dihydroneopterin + 3 Orthophosphate (R04620, EC 3.1.3.1). Catalysed by alkaline phosphatase: 109692273, 109692274, 109692277, Alpl.
Phylloquinol => Vitamin K1 epoxide. Gla protein + Vitamin K1 epoxide + H2O <=> Gla protein precursor + Phylloquinol + CO2 + Oxygen (R05144, EC 4.1.1.90). Catalysed by vitamin K-dependent gamma-carboxylase: Ggcx (109686177).
Vitamin K1 epoxide => Phylloquinone. Phylloquinone + Oxidized dithiothreitol + H2O <=> Vitamin K1 epoxide + Dithiothreitol (R03511, EC 1.17.4.4). Catalysed by vitamin-K-epoxide reductase (warfarin-sensitive): Vkorc1 (109682419).
Phylloquinone => Phylloquinol. Phylloquinone + NADH + H+ <=> Phylloquinol + NAD+ (R03816, EC 1.6.5.2). Catalysed by NAD(P)H dehydrogenase (quinone): Nqo1 (109687569).
Heme => Heme O. Heme + H2O + trans,trans-Farnesyl diphosphate <=> Heme O + Diphosphate (R07411, EC 2.5.1.141). Catalysed by heme o synthase: Cox10 (109684973).
Heme O => Heme A. Heme O + H2O + 2 Acceptor <=> Heme A + 2 Reduced acceptor (R07412, EC 1.17.99.9). Catalysed by heme a synthase: Cox15 (109681509).
GTP => 7,8-Dihydroneopterin 3'-triphosphate. GTP + H2O <=> 7,8-Dihydroneopterin 3'-triphosphate + Formate (R00424, EC 3.5.4.16). Catalysed by GTP cyclohydrolase IA: 109685269, Gch1 (109685270).
7,8-Dihydroneopterin 3'-triphosphate => 6-Pyruvoyltetrahydropterin. 7,8-Dihydroneopterin 3'-triphosphate <=> 6-Pyruvoyltetrahydropterin + Triphosphate (R04286, EC 4.2.3.12). Catalysed by 6-pyruvoyltetrahydropterin/6-carboxytetrahydropterin synthase: Pts (109699445).
6-Pyruvoyltetrahydropterin => Tetrahydrobiopterin. Tetrahydrobiopterin + 2 NADP+ <=> 6-Pyruvoyltetrahydropterin + 2 NADPH + 2 H+ (R08208, EC 1.1.1.153). Catalysed by sepiapterin reductase: Spr (109696294).
Menaquinol => 2,3-Epoxymenaquinone. 2,3-Epoxymenaquinone + Gla protein + H2O <=> Menaquinol + Gla protein precursor + CO2 + Oxygen (R09991, EC 4.1.1.90). Catalysed by vitamin K-dependent gamma-carboxylase: Ggcx.
2,3-Epoxymenaquinone => Menaquinone. 2,3-Epoxymenaquinone + Dithiothreitol <=> Menaquinone + Oxidized dithiothreitol + H2O (R09992, EC 1.17.4.4). Catalysed by vitamin-K-epoxide reductase (warfarin-sensitive): Vkorc1.
Menaquinone => Menaquinol. Menaquinone + H+ + NADH <=> Menaquinol + NAD+ (R02964, EC 1.6.5.2). Catalysed by NAD(P)H dehydrogenase (quinone): Nqo1.
NAD+ => NADP+. ATP + NAD+ <=> ADP + NADP+ (R00104, EC 2.7.1.23). Catalysed by NAD+ kinase: Nadk (109691436), Nadk2 (109700801).
Dihydrofolate <=> Folate. Dihydrofolate + NAD+ <=> Folate + NADH + H+ (R02235, EC 1.5.1.3). Catalysed by dihydrofolate reductase: Dhfr.
Folate => Tetrahydrofolate. Tetrahydrofolate + 2 NAD+ <=> Folate + 2 NADH + 2 H+ (R00937, EC 1.5.1.3). Catalysed by dihydrofolate reductase: Dhfr.
Tetrahydrofolate <=> THF-L-glutamate. ATP + Tetrahydrofolate + L-Glutamate <=> ADP + Orthophosphate + THF-L-glutamate (R00942, EC 6.3.2.17). Catalysed by folylpolyglutamate synthase: Fpgs.
Folate => Tetrahydrofolate. Tetrahydrofolate + 2 NADP+ <=> Folate + 2 NADPH + 2 H+ (R00940, EC 1.5.1.3). Catalysed by dihydrofolate reductase: Dhfr.
Dihydrofolate <=> Folate. Dihydrofolate + NADP+ <=> Folate + NADPH + H+ (R02236, EC 1.5.1.3). Catalysed by dihydrofolate reductase: Dhfr.
Enzyme N6-(dihydrolipoyl)lysine <=> Enzyme N6-(lipoyl)lysine. Enzyme N6-(dihydrolipoyl)lysine + NAD+ <=> Enzyme N6-(lipoyl)lysine + NADH + H+ (R07618, EC 1.8.1.4). Catalysed by dihydrolipoyl dehydrogenase: Dld (109690110).
beta-Carotene => Retinal. beta-Carotene + Oxygen <=> 2 Retinal (R00032, EC 1.13.11.63). Catalysed by beta-carotene 15,15'-dioxygenase: Bco1 (109696646).
Pyridoxal <=> Pyridoxal phosphate. Pyridoxal phosphate + H2O <=> Pyridoxal + Orthophosphate (R00173, EC 3.1.3.74). Catalysed by pyridoxal phosphatase: Pdxp (109685677); pyridoxal phosphate phosphatase PHOSPHO2: Phospho2 (109698018).
Pyridoxal <=> Pyridoxal phosphate. ATP + Pyridoxal <=> ADP + Pyridoxal phosphate (R00174, EC 2.7.1.35). Catalysed by pyridoxine kinase: Pdxk (109676161).
L-Methionine => S-Adenosyl-L-methionine. Orthophosphate + Diphosphate + S-Adenosyl-L-methionine <=> ATP + L-Methionine + H2O (R00177, EC 2.5.1.6). Catalysed by S-adenosylmethionine synthetase: Mat1a (109678069), Mat2a (109686178), Mat2b (109699090).
Nicotinate => Nicotinate D-ribonucleotide. Nicotinate D-ribonucleotide + Diphosphate + ADP + Orthophosphate <=> Nicotinate + 5-Phospho-alpha-D-ribose 1-diphosphate + ATP + H2O + H+ (R01724, EC 6.3.4.21). Catalysed by nicotinate phosphoribosyltransferase: Naprt (109690811).
Cob(I)alamin => Cobamide coenzyme. ATP + Cob(I)alamin <=> Triphosphate + Cobamide coenzyme (R01492, EC 2.5.1.17). Catalysed by cob(I)alamin adenosyltransferase: Mmab.
Pyridoxine <=> Pyridoxine phosphate. ATP + Pyridoxine <=> ADP + Pyridoxine phosphate (R01909, EC 2.7.1.35). Catalysed by pyridoxine kinase: Pdxk.
Pyridoxine <=> Pyridoxine phosphate. Pyridoxine + Orthophosphate <=> Pyridoxine phosphate + H2O (R01911, EC 3.1.3.74). Catalysed by pyridoxal phosphatase: Pdxp; pyridoxal phosphate phosphatase PHOSPHO2: Phospho2.
Retinol <=> Retinal. Retinol + NAD+ <=> Retinal + NADH + H+ (R02124, EC 1.1.1.105). Catalysed by 17beta-estradiol 17-dehydrogenase / all-trans-retinol dehydrogenase (NAD+) / 3alpha(17beta)-hydroxysteroid dehydrogenase (NAD+): Hsd17b6 (109686095); all-trans-retinol dehydrogenase (NAD+): Sdr16c5 (109702463).
3-(4-Hydroxyphenyl)pyruvate => Homogentisate. 3-(4-Hydroxyphenyl)pyruvate + Oxygen <=> Homogentisate + CO2 (R02521, EC 1.13.11.27). Catalysed by 4-hydroxyphenylpyruvate dioxygenase: Hpd (109686391).
L-Cysteine => [Enzyme]-S-sulfanylcysteine. [Enzyme]-cysteine + L-Cysteine <=> [Enzyme]-S-sulfanylcysteine + L-Alanine (R07460, EC 2.8.1.7). Catalysed by cysteine desulfurase: Nfs1 (109682638).
Retinol <=> Retinal. Retinol + NADP+ <=> Retinal + NADPH + H+ (R08379, EC 1.1.1.300). Catalysed by short-chain dehydrogenase/reductase 3: Dhrs3 (109683963); retinol dehydrogenase 11: Rdh11 (109694521); retinol dehydrogenase 12: Rdh12 (109694522); retinol dehydrogenase 13: Rdh13 (109696274).
7,8-Dihydrobiopterin => Tetrahydrobiopterin. Tetrahydrobiopterin + NADP+ <=> 7,8-Dihydrobiopterin + NADPH + H+ (R11765, EC 1.5.1.3). Catalysed by dihydrofolate reductase: Dhfr.
THF-polyglutamate <=> THF-polyglutamate. ATP + THF-polyglutamate(n) + L-Glutamate <=> ADP + Orthophosphate + THF-polyglutamate(n+1) (R04241, EC 6.3.2.17). Catalysed by folylpolyglutamate synthase: Fpgs.
THF-polyglutamate => Tetrahydrofolate. THF-polyglutamate + (n-1) H2O <=> Tetrahydrofolate + (n-1) L-Glutamate (R04242, EC 3.4.19.9). Catalysed by gamma-glutamyl hydrolase: Ggh (109698223).

## Modules complete in this genome
Ubiquinone biosynthesis, eukaryotes, 4-hydroxybenzoate + polyprenyl-PP => ubiquinone (M00128)
Ascorbate biosynthesis, animals, glucose-1P => ascorbate (M00129)
C1-unit interconversion, eukaryotes (M00141)
Glutathione biosynthesis, glutamate => glutathione (M00118)
Coenzyme A biosynthesis, pantothenate => CoA (M00120)
Heme biosynthesis, animals and fungi, glycine => heme (M00868)
Tetrahydrobiopterin biosynthesis, GTP => BH4 (M00842)
Lipoic acid biosynthesis, eukaryotes, octanoyl-ACP => dihydrolipoyl-H (M00882)
Lipoic acid biosynthesis, animals and bacteria, octanoyl-ACP => dihydrolipoyl-H => dihydrolipoyl-E2 (M00883)
Molybdenum cofactor biosynthesis, GTP => molybdenum cofactor (M00880)
NAD biosynthesis, tryptophan => quinolinate => NAD (M00912)
